SsalmonicidaATCC50377 (maureencarey/paradigm): Nucleotides
Organism: an organism or community that the file does not name
8 reactions and 7 genes.
The model file names no subsystems; reactions are grouped by the subsystem or pathway that their identifiers have in BiGG, VMH, KEGG or MetaCyc, so a group may be only a fragment of its pathway.

1. Sulfate adenylyltransferase (SADT), EC 2.7.7.4
   ATP + H+ + Sulfate → Adenosine 5'-phosphosulfate + Diphosphate  (cytoplasm)
   Genes: SS50377_16935-t26_1-p1 or SS50377_16938-t26_1-p1

2. Adenylate kinase (CPK1)
   CMP + CTP → 2 CDP  (cytoplasm)
   Genes: SS50377_10719-t26_1-p1

3. Nucleoside-diphosphate kinase (ATP dIDP) (NDPK10), EC 2.7.4.6
   ATP + DIDP; 2'-deoxyinosine-5'-diphosphate(3-) → ADP + DITP(4-)  (cytoplasm)
   Genes: SS50377_16834-t26_1-p1

4. Adenylate kinase (d form) (ADKd)
   DAMP + DATP → 2 DADP  (cytoplasm)
   Genes: SS50377_10719-t26_1-p1 or SS50377_15603-t26_1-p1

5. Adenylate kinase (CYTK2_1)
   CTP + DCMP → CDP + DCDP  (cytoplasm)
   Genes: SS50377_10719-t26_1-p1

6. Dinucleosidetriphosphatase (DNTP), EC 3.6.1.29
   P1,P3-Bis(5'-adenosyl) triphosphate + H2O → ADP + AMP + 2 H+  (cytoplasm)
   Genes: SS50377_11374

7. Nucleoside-diphosphatase (IDP), extracellular (NDP10ex), EC 3.6.1.64, 3.6.1.6, 3.6.1.5
   H2O + IDP → H+ + IMP + Phosphate  (extracellular)
   Genes: SS50377_18570

8. IDP-apyrase (IDPA), EC 3.6.1.64, 3.6.1.6, 3.6.1.5
   H2O + IDP → H+ + IMP + Phosphate  (cytoplasm)
   Genes: SS50377_18570